Path2Models BMID000000140843: Cyanoamino acid metabolism
Organism: Staphylococcus aureus (strain JH1)
5 reactions and 4 genes.
The model assigns no subsystems; reactions are grouped by the KEGG pathway of their KEGG reaction, so a group may be only a fragment of its pathway. Arrows are two-way because the pipeline did not curate directions.

- (6R)-5,10-methylenetetrahydrofolate + H2O + glycine ⇌ L-serine + (6S)-5,6,7,8-tetrahydrofolate in the intracellular. 5,10-Methylenetetrahydrofolate:glycine hydroxymethyltransferase (EC 2.1.2.1), encoded by SaurJH1_2187 or SaurJH1_1628.
- H2O + gamma-Glutamyl-beta-cyanoalanine ⇌ H(+) + 3-cyano-L-alaninate + L-glutamate in the intracellular. (5-Glutamyl)-peptide:amino-acid 5-glutamyltransferase (EC 2.3.2.2), encoded by SaurJH1_0200.
- H2O + gamma-glutamyl-beta-aminopropiononitrile ⇌ β-aminopropionitrile + L-glutamate in the intracellular. gamma-Glutamyl-beta-aminopropiononitrile amidohydrolase (EC 2.3.2.2), encoded by SaurJH1_0200.
- NH4(+) + L-aspartate(1-) ⇌ L-asparagine zwitterion + H2O in the intracellular. L-Asparagine amidohydrolase (EC 3.5.1.1, 3.5.1.38, 3.5.5.4), encoded by SaurJH1_1566.
- H(+) + diphosphate(3-) + AMP + L-asparagine zwitterion ⇌ NH4(+) + ATP + L-aspartate(1-) in the intracellular. L-aspartate:ammonia ligase (AMP-forming) (EC 6.3.1.1, 6.3.5.4), encoded by SaurJH1_1566.

Genes: SaurJH1_1566, SaurJH1_2187, SaurJH1_1628, SaurJH1_0200